One subsystem of AGORA2 Enterococcus faecium 9731352 4, a genome-scale metabolic model of Enterococcus faecium 9731352 4, version 2.01: 19 reactions and 2 genes.

1. isochorismate synthase, EC 5.4.99.6
   chorismate <-> Isochorismate  (cytosol)
   MetaNetX MNXR3070

2. 2 succinyl 6 hydroxy 2 4 cyclohexadiene 1 carboxylate synthase, EC 4.2.99.20, 2.2.1.9
   2-Oxoglutarate + H+ + Isochorismate <-> 2-Succinyl-6-hydroxy-2,4-cyclohexadiene-1-carboxylate + CO2 + Pyruvate  (cytosol)
   MetaNetX MNXR27537

3. O-succinylbenzoate-CoA synthase, EC 4.2.1.-
   2-Succinyl-6-hydroxy-2,4-cyclohexadiene-1-carboxylate -> H2O + o-Succinylbenzoate  (cytosol)
   MetaNetX MNXR4945

4. o-succinylbenzoate-CoA ligase, EC 6.2.1.26
   ATP + CoA + o-Succinylbenzoate -> AMP + Diphosphate + O-Succinylbenzoyl-CoA  (cytosol)
   MetaNetX MNXR4944

5. 1,4-dihydroxy-2-naphthoyl-CoA synthase
   H+ + O-Succinylbenzoyl-CoA -> 1,4-Dihydroxy-2-naphthoyl-CoA + H2O  (cytosol)

6. 1,4-dihydroxy-2-naphthoyl-CoA hydrolase
   1,4-Dihydroxy-2-naphthoyl-CoA + H2O -> CoA + 1,4-Dihydroxy-2-naphthoate + H+  (cytosol)

7. 1,4-dihydroxy-2-naphthoate octaprenyltransferase
   1,4-Dihydroxy-2-naphthoate + all-trans-Octaprenyl diphosphate -> 2-Demethylmenaquinone 8 + CO2 + H+ + Diphosphate  (cytosol)
   Genes: 1157432.3.2635.peg

8. S-adenosylmethione:2-demthylmenaquinone methyltransferase (menaquinone 8)
   2-Demethylmenaquinone 8 + S-Adenosyl-L-methionine <-> S-Adenosyl-L-homocysteine + H+ + Menaquinone 8  (cytosol)
   MetaNetX MNXR68360

9. S-adenosylmethione,2-demthylmenaquinone methyltransferase (menaquinone 7)
   S-Adenosyl-L-homocysteine + Menaquinol 7 + NADP+ -> 2-Demethylmenaquinone 7 + S-Adenosyl-L-methionine + NADPH  (cytosol)
   MetaNetX MNXR93929

10. 1,4-dihydroxy-2-naphthoate polyprenyltransferase, EC 2.5.1.74
   2-Demethylmenaquinone 7 + CO2 + NADH + Diphosphate -> 1,4-Dihydroxy-2-naphthoate + all-trans-Heptaprenyl diphosphate + NAD+  (cytosol)
   MetaNetX MNXR79883

11. 1,4-dihydroxy-2-naphthoate octaprenyltransferase, EC 2.5.1.74
   1,4-Dihydroxy-2-naphthoate + H+ + all-trans-Octaprenyl diphosphate -> 2-Demethylmenaquinol 8 + CO2 + Diphosphate  (cytosol)
   MetaNetX MNXR55224

12. S-adenosylmethione:2-demthylmenaquinole methyltransferase (menaquinone 8), EC 2.1.1.163
   2-Demethylmenaquinol 8 + S-Adenosyl-L-methionine -> S-Adenosyl-L-homocysteine + H+ + Menaquinol 8  (cytosol)
   MetaNetX MNXR710

13. 3-Dimethylubiquinonol 3-methyltransferase, EC 2.1.1.64
   2-Octaprenyl-3-methyl-5-hydroxy-6-methoxy-1,4-benzoquinol + S-Adenosyl-L-methionine -> S-Adenosyl-L-homocysteine + H+ + Ubiquinol-8  (cytosol)
   MetaNetX MNXR1632

14. 2-Octaprenyl-6-methoxy-benzoquinol methylase, EC 2.1.1.201
   2-Octaprenyl-6-methoxy-1,4-benzoquinol + S-Adenosyl-L-methionine -> 2-Octaprenyl-3-methyl-6-methoxy- 1,4-benzoquinol + S-Adenosyl-L-homocysteine + H+  (cytosol)
   MetaNetX MNXR69584

15. 2-Octaprenyl-3-methyl-6-methoxy-1,4-benzoquinol hydroxylase (anaerobic), EC 1.14.13.-
   2-Octaprenyl-3-methyl-6-methoxy- 1,4-benzoquinol + 2 ATP + 3 H2O + NAD+ -> 2-Octaprenyl-3-methyl-5-hydroxy-6-methoxy-1,4-benzoquinol + 2 ADP + 3 H+ + NADH + 2 phosphate  (cytosol)
   MetaNetX MNXR69587

16. naphthoate synthase, EC 4.1.3.36
   O-Succinylbenzoyl-CoA -> CoA + 1,4-Dihydroxy-2-naphthoate  (cytosol)
   MetaNetX MNXR3857

17. 2-octaprenyl-6-methoxyphenol hydroxylase (anaerobic), EC 1.14.13.-
   2-Octaprenyl-6-methoxyphenol + 2 ATP + 3 H2O + NAD+ -> 2-Octaprenyl-6-methoxy-1,4-benzoquinol + 2 ADP + 3 H+ + NADH + 2 phosphate  (cytosol)

18. Octaprenyl-hydroxybenzoate decarboxylase, EC 4.1.1.-
   3-Octaprenyl-4-hydroxybenzoate + H+ -> 2-Octaprenylphenol + CO2  (cytosol)
   Genes: 1157432.3.401_6.peg
   MetaNetX MNXR3978

19. 2-Octaprenylphenol hydroxylase (anaerobic)
   2-Octaprenylphenol + 2 ATP + 3 H2O + NAD+ -> 2-Octaprenyl-6-hydroxyphenol + 2 ADP + 3 H+ + NADH + 2 phosphate  (cytosol)
   MetaNetX MNXR3981

Subsystem: Ubiquinone and other terpenoid-quinone biosynthesis